Cardiolipin Biosynthesis CL(a-13:0/19:0/21:0/25:0) (SMP0709938)

Organism: Rattus norvegicus
Category: Metabolite Pathway / Metabolic
Propagated by homology from SMP0245357

Description:
Cardiolipin (CL) is an important component of the inner mitochondrial membrane where it constitutes about 20% of the total lipid composition. It is essential for the optimal function of numerous enzymes that are involved in mitochondrial energy metabolism (Wikipedia). Cardiolipin biosynthesis occurs mainly in the mitochondria, but there also exists an alternative synthesis route for CDP-diacylglycerol that takes place in the endoplasmic reticulum. This second route may supplement this pathway. All membrane-localized enzymes are coloured dark green in the image. First, dihydroxyacetone phosphate (or glycerone phosphate) from glycolysis is used by the cytosolic enzyme glycerol-3-phosphate dehydrogenase [NAD(+)] to synthesize sn-glycerol 3-phosphate. Second, the mitochondrial outer membrane enzyme glycerol-3-phosphate acyltransferase esterifies an acyl-group to the sn-1 position of sn-glycerol 3-phosphate to form 1-acyl-sn-glycerol 3-phosphate (lysophosphatidic acid or LPA). Third, the enzyme 1-acyl-sn-glycerol-3-phosphate acyltransferase converts LPA into phosphatidic acid (PA or 1,2-diacyl-sn-glycerol 3-phosphate) by esterifying an acyl-group to the sn-2 position of the glycerol backbone. PA is then transferred to the inner mitochondrial membrane to continue cardiolipin synthesis. Fourth, magnesium-dependent phosphatidate cytidylyltransferase catalyzes the conversion of PA into CDP-diacylglycerol. Fifth, CDP-diacylglycerol--glycerol-3-phosphate 3-phosphatidyltransferase synthesizes phosphatidylglycerophosphate (PGP). Sixth, phosphatidylglycerophosphatase and protein-tyrosine phosphatase dephosphorylates PGP to form phosphatidylglycerol (PG). Last, cardiolipin synthase catalyzes the synthesis of cardiolipin by transferring a phosphatidyl group from a second CDP-diacylglycerol to PG. It requires a divalent metal cation cofactor.

References:
PMID 15057822, PMID 22673903, PMID 15489334, PMID 15632090